AGORA2 Clostridium paraputrificum AGR2156: Purine synthesis
Organism: Clostridium paraputrificum AGR2156
11 reactions and 10 genes.

- N6-(1,2-Dicarboxyethyl)-AMP ⇌ AMP + Fumarate in the cytosol. adenylsuccinate lyase (EC 4.3.2.2), encoded by g.208693.CDS.1153 or g.208693.CDS.1153. Rhea 16856; KEGG R01083; MetaNetX MNXR95493.
- (S)-2-[5-Amino-1-(5-phospho-D-ribosyl)imidazole-4-carboxamido]succinate ⇌ 5-Amino-1-(5-Phospho-D-ribosyl)imidazole-4-carboxamide + Fumarate in the cytosol. adenylosuccinate lyase (EC 4.3.2.2), encoded by g.208693.CDS.1153 or g.208693.CDS.1153. MetaNetX MNXR95494.
- 10-Formyltetrahydrofolate + 5-Amino-1-(5-Phospho-D-ribosyl)imidazole-4-carboxamide ⇌ 5-Formamido-1-(5-phospho-D-ribosyl)imidazole-4-carboxamide + 5,6,7,8-Tetrahydrofolate in the cytosol. Phosphoribosylaminoimidazolecarboxamide Formyltransferase (EC 2.1.2.3), encoded by g.208693.CDS.1366 and g.208693.CDS.1366. Rhea 22195; KEGG R04560; MetaNetX MNXR95639.
- H2O + IMP ⇌ 5-Formamido-1-(5-phospho-D-ribosyl)imidazole-4-carboxamide in the cytosol. IMP Cyclohydrolase (EC 2.1.2.3, 3.5.4.10), encoded by g.208693.CDS.1366 and g.208693.CDS.1366. Rhea 18448; KEGG R01127; MetaNetX MNXR100783.
- L-glutamine + H2O + 5-Phospho-alpha-D-ribose 1-diphosphate → L-glutamate + Diphosphate + 5-Phospho-beta-D-ribosylamine in the cytosol. Glutamine Phosphoribosyldiphosphate Amidotransferase (EC 2.4.2.14), encoded by g.208693.CDS.1182 or g.208693.CDS.2899. Rhea 14908; KEGG R01072; MetaNetX MNXR100287.
- ATP + Glycine + 5-Phospho-beta-D-ribosylamine → ADP + N1-(5-Phospho-D-ribosyl)glycinamide + H+ + phosphate in the cytosol. phosphoribosylglycinamide synthetase (EC 6.3.4.13), encoded by g.208693.CDS.1847. MetaNetX MNXR69784.
- 10-Formyltetrahydrofolate + N1-(5-Phospho-D-ribosyl)glycinamide → N2-Formyl-N1-(5-phospho-D-ribosyl)glycinamide + H+ + 5,6,7,8-Tetrahydrofolate in the cytosol. phosphoribosylglycinamide formyltransferase, irreversible (EC 2.1.2.2), encoded by g.208693.CDS.1407 or g.208693.CDS.1407. MetaNetX MNXR2551.
- ATP + N2-Formyl-N1-(5-phospho-D-ribosyl)glycinamide + L-glutamine + H2O → ADP + 2-(Formamido)-N1-(5-phospho-D-ribosyl)acetamidine + L-glutamate + H+ + phosphate in the cytosol. Phosphoribosylformylglycinamidine Synthase (EC 6.3.5.3), encoded by unknown gene and g.208693.CDS.1718 and g.208693.CDS.1718. MetaNetX MNXR103165.
- ATP + 2-(Formamido)-N1-(5-phospho-D-ribosyl)acetamidine → ADP + 5-amino-1-(5-phospho-D-ribosyl)imidazole + 2 H+ + phosphate in the cytosol. phosphoribosylaminoimidazole synthase (EC 6.3.3.1), encoded by g.208693.CDS.1493 or g.208693.CDS.1493. MetaNetX MNXR103157.
- 5-amino-1-(5-phospho-D-ribosyl)imidazole + ATP + Bicarbonate → 5-amino-1-(5-phospho-D-ribosyl)imidazole-4-carboxylate + ADP + H+ + phosphate in the cytosol. Phosphoribosylaminoimidazole carboxylase (EC 4.1.1.21), encoded by g.208693.CDS.1866 and unknown gene. MetaNetX MNXR79878.
- 5-amino-1-(5-phospho-D-ribosyl)imidazole-4-carboxylate + L-aspartate + ATP → (S)-2-[5-Amino-1-(5-phospho-D-ribosyl)imidazole-4-carboxamido]succinate + ADP + H+ + phosphate in the cytosol. phosphoribosylaminoimidazolesuccinocarboxamide synthase (EC 6.3.2.6), encoded by g.208693.CDS.1767 or g.208693.CDS.1493. MetaNetX MNXR103158.